4-aminobutanoate degradation III in an organism or community that the file does not name
Subsystem of Rectum.out.p_ctg.gfa.seq.fa.len.circular.fa.143 (ParkinsonLab/ChickenGIT_modeling), a genome-scale metabolic model of an organism or community that the file does not name. It holds 4 reactions and 1 gene.

- H2O + NAD + 4-Oxobutanoate -> 2 H+ + NADH + Succinate in the cytosol. Succinate-semialdehyde:NAD+ oxidoreductase (EC 1.2.1.24), encoded by Rectum_out_p_ctg_gfa_seq_fa_len_circular_806225_804798.
- H2O + NADP + 4-Oxobutanoate -> 2 H+ + NADPH + Succinate in the cytosol. Succinate-semialdehyde:NADP+ oxidoreductase (EC 1.2.1.16), encoded by Rectum_out_p_ctg_gfa_seq_fa_len_circular_806225_804798.
- H+ + NADPH + 4-Oxobutanoate -> NADP + 4-Hydroxybutanoate in the cytosol. 4-hydroxybutanoate:NADP+ oxidoreductase (EC 1.2.1.16), encoded by Rectum_out_p_ctg_gfa_seq_fa_len_circular_806225_804798.
- H+ + NADH + 4-Oxobutanoate <-> NAD + 4-Hydroxybutanoate in the cytosol. 4-Hydroxybutanoate:NAD+ oxidoreductase (EC 1.2.1.16), encoded by Rectum_out_p_ctg_gfa_seq_fa_len_circular_806225_804798.